De Novo Triacylglycerol Biosynthesis TG(15:0/14:1(9Z)/14:1(9Z)) (SMP0017107, PW017982)

Organism: Homo sapiens
Category: Metabolite Pathway / Metabolic

Steps:
1. NADH + Dihydroxyacetone phosphate + Hydrogen Ion => NAD + Glycerol 3-phosphate; catalysed by Glycerol-3-phosphate dehydrogenase [NAD(+)], cytoplasmic (GPD1)
2. Pentadecanoyl-CoA + Glycerol 3-phosphate => Coenzyme A + LPA(15:0/0:0); catalysed by Glycerol-3-phosphate acyltransferase 1, mitochondrial (GPAM)
3. Myristoleoyl-CoA + LPA(15:0/0:0) => Coenzyme A + PA(15:0/14:1(9Z)); catalysed by 1-acyl-sn-glycerol-3-phosphate acyltransferase alpha (AGPAT1)
4. PA(15:0/14:1(9Z)) + Water => Phosphate + DG(15:0/14:1(9Z)/0:0); catalysed by Phosphatidate phosphatase LPIN1 (LPIN1)
5. Myristoleoyl-CoA + DG(15:0/14:1(9Z)/0:0) => Coenzyme A + TG(15:0/14:1(9Z)/14:1(9Z)); catalysed by Diacylglycerol O-acyltransferase 1 (DGAT1)

Linked pathways:
Glycolysis via Dihydroxyacetone phosphate

Proteins:
Glycerol-3-phosphate acyltransferase 1, mitochondrial (GPAM, Q9HCL2); Glycerol-3-phosphate dehydrogenase [NAD(+)], cytoplasmic (GPD1, P21695); 1-acyl-sn-glycerol-3-phosphate acyltransferase alpha (AGPAT1, Q99943); Diacylglycerol O-acyltransferase 1 (DGAT1, O75907); Phosphatidate phosphatase LPIN1 (LPIN1, Q14693)

Metabolites:
Coenzyme A; DG(15:0/14:1(9Z)/0:0); Dihydroxyacetone phosphate; Glycerol 3-phosphate; Hydrogen Ion; LPA(15:0/0:0); Myristoleoyl-CoA; NAD; NADH; PA(15:0/14:1(9Z)); Pentadecanoyl-CoA; Phosphate; TG(15:0/14:1(9Z)/14:1(9Z)); Water

Description:
A triglyceride (TG, triacylglycerol, TAG, or triacylglyceride) is an ester derived from glycerol and three fatty acids. Triglycerides are the main constituents of body fat in humans and other animals, as well as vegetable fat. They are also present in the blood to enable the bidirectional transference of adipose fat and blood glucose from the liver, and are a major component of human skin oils. (Wikipedia) De novo biosynthesis of triglycerides is also known as the phosphatidic acid pathway, and it is mainly associated with the liver and adipose tissue. All membrane-localized enzymes are coloured dark green in the image. First, dihydroxyacetone phosphate (or glycerone phosphate) from glycolysis is used by the cytosolic enzyme glycerol-3-phosphate dehydrogenase [NAD(+)] to synthesize sn-glycerol 3-phosphate. Second, the mitochondrial outer membrane enzyme glycerol-3-phosphate acyltransferase esterifies an acyl-group to the sn-1 position of sn-glycerol 3-phosphate to form 1-acyl-sn-glycerol 3-phosphate (lysophosphatidic acid or LPA). The next three steps are localized to the endoplasmic reticulum membrane. The enzyme 1-acyl-sn-glycerol-3-phosphate acyltransferase converts LPA into phosphatidic acid (1,2-diacyl-sn-glycerol 3-phosphate) by esterifying an acyl-group to the sn-2 position of the glycerol backbone. Next, magnesium-dependent phosphatidate phosphatase catalyzes the conversion of phosphatidic acid into diacylglycerol. Last, the enzyme diacylglycerol O-acyltransferase synthesizes triacylglycerol from diacylglycerol and a fatty acyl-CoA.

References:
PMID 18238778, PMID 21873652, PMID 16214399, PMID 8944226, PMID 24549054, PMID 7772607, PMID 14702039, PMID 17974005